De Novo Triacylglycerol Biosynthesis TG(18:0/18:1(11Z)/24:0) (SMP0089860, PW090880)

Organism: Rattus norvegicus
Category: Metabolic

Reactions
1. NADH + Dihydroxyacetone phosphate + Hydrogen Ion => NAD + Glycerol 3-phosphate; enzyme: Glycerol-3-phosphate dehydrogenase [NAD(+)], cytoplasmic (Gpd1l)
2. Stearoyl-CoA + Glycerol 3-phosphate => Coenzyme A + LPA(18:0/0:0); enzyme: Glycerol-3-phosphate acyltransferase 2, mitochondrial (Gpat2)
3. Transport: LPA(18:0/0:0) [Mitochondrial Outer Membrane] => LPA(18:0/0:0) [Endoplasmic Reticulum Membrane]
4. LPA(18:0/0:0) + cis-Vaccenoyl-CoA => Coenzyme A + PA(18:0/18:1(11Z)); enzyme: 1-acylglycerol-3-phosphate O-acyltransferase 1
5. Water + PA(18:0/18:1(11Z)) => DG(18:0/18:1(11Z)/0:0) + Phosphate; enzyme: Lipin 2
6. Tetracosanoyl-CoA + DG(18:0/18:1(11Z)/0:0) => Coenzyme A + TG(18:0/18:1(11Z)/24:0); enzyme: Diacylglycerol O-acyltransferase (Dgat1)

Linked pathways
Glycolysis via Dihydroxyacetone phosphate

Proteins
Glycerol-3-phosphate dehydrogenase [NAD(+)] (Gpd1l, D3ZAP9); Glycerol-3-phosphate acyltransferase 2, mitochondrial (Gpat2, D3ZI76); 1-acylglycerol-3-phosphate O-acyltransferase 1; Lipin 2; Diacylglycerol O-acyltransferase 1 (Dgat1, Q9ERM3)

Metabolites
Coenzyme A; DG(18:0/18:1(11Z)/0:0); Dihydroxyacetone phosphate; Glycerol 3-phosphate; Hydrogen Ion; LPA(18:0/0:0); NAD; NADH; PA(18:0/18:1(11Z)); Phosphate; Stearoyl-CoA; TG(18:0/18:1(11Z)/24:0); Tetracosanoyl-CoA; Water; cis-Vaccenoyl-CoA

Summary
A triglyceride (TG, triacylglycerol, TAG, or triacylglyceride) is an ester derived from glycerol and three fatty acids. Triglycerides are the main constituents of body fat in humans and other animals, as well as vegetable fat. They are also present in the blood to enable the bidirectional transference of adipose fat and blood glucose from the liver, and are a major component of human skin oils (Wikipedia). De novo biosynthesis of triglycerides is also known as the phosphatidic acid pathway, and it is mainly associated with the liver and adipose tissue. All membrane-localized enzymes are coloured dark green in the image. First, dihydroxyacetone phosphate (or glycerone phosphate) from glycolysis is used by the cytosolic enzyme glycerol-3-phosphate dehydrogenase [NAD(+)] to synthesize sn-glycerol 3-phosphate. Second, the mitochondrial outer membrane enzyme glycerol-3-phosphate acyltransferase esterifies an acyl-group to the sn-1 position of sn-glycerol 3-phosphate to form 1-acyl-sn-glycerol 3-phosphate (lysophosphatidic acid or LPA). The next three steps are localized to the endoplasmic reticulum membrane. The enzyme 1-acyl-sn-glycerol-3-phosphate acyltransferase converts LPA into phosphatidic acid (1,2-diacyl-sn-glycerol 3-phosphate) by esterifying an acyl-group to the sn-2 position of the glycerol backbone. Next, magnesium-dependent phosphatidate phosphatase catalyzes the conversion of phosphatidic acid into diacylglycerol. Last, the enzyme diacylglycerol O-acyltransferase synthesizes triacylglycerol from diacylglycerol and a fatty acyl-CoA.